Starch and sucrose metabolism in Dietzia cinnamea P4
Subsystem of AGORA 1.03 Dietzia cinnamea P4, a genome-scale metabolic model of Dietzia cinnamea P4. It holds 8 reactions and 7 genes.

- 3-Phospho-D-glyceroyl phosphate + D-Glucose 1-phosphate <=> 3-Phospho-D-glycerate + Alpha-D-Glucose 1,6-bisphosphate in the cytosol. 3 phospho D glyceroyl phosphate alpha D glucose 1 phosphate 6 phosphotransferase, encoded by g.28335.CDS.3226.
- Water + Maltose 6-phosphate => D-Glucose 6-phosphate + D-glucose in the cytosol. maltose-6-phosphate hydrolase, no gene assigned.
- D-Glucose 6-phosphate + UDPglucose => proton + alpha,alpha-Trehalose 6-phosphate + UDP in the cytosol. alpha,alpha-trehalose-phosphate synthase (UDP-forming) (EC 2.4.1.15), encoded by g.28335.CDS.3187.
- Water + alpha,alpha-Trehalose 6-phosphate => hydrogenphosphate + Trehalose in the cytosol. trehalose-phosphatase (EC 3.1.3.12), encoded by g.28335.CDS.901 or g.28335.CDS.1847.
- Trehalose <=> Maltose in the cytosol. maltose trehalose isomerase (EC 5.4.99.16), encoded by g.28335.CDS.913.
- Water + Maltose => 2 D-glucose in the cytosol. Alpha-Glucosidase (EC 3.2.1.20), encoded by g.28335.CDS.536.
- Maltose + hydrogenphosphate <=> beta D-Glucose 1-phosphate + D-glucose in the cytosol. Maltose phosphorylase, encoded by g.28335.CDS.560 and g.28335.CDS.560.
- hydrogenphosphate + Trehalose <=> beta D-Glucose 1-phosphate + D-glucose in the cytosol. alpha,alpha-Trehalose:orthophosphate beta-D-glucosyltransferase, encoded by g.28335.CDS.560 and g.28335.CDS.560.

Genes: g.28335.CDS.3226, g.28335.CDS.536, g.28335.CDS.560, g.28335.CDS.913, g.28335.CDS.901, g.28335.CDS.1847, g.28335.CDS.3187